One subsystem of AGORA2 Erysipelotrichaceae bacterium I46, a genome-scale metabolic model of Erysipelotrichaceae bacterium I46, version 2.01: 29 reactions and 62 genes.

- Water + Salicin 6-phosphate → 2-(Hydroxymethyl)phenol + D-Glucose 6-phosphate in the cytosol. 6-phospho-beta-glucosidase (EC 3.2.1.86), encoded by A4V01_RS03880 or A4V01_RS19465 or A4V01_RS02330 or A4V01_RS19430 or A4V01_RS11185 or A4V01_RS01350 or A4V01_RS01070 or A4V01_RS01015 or A4V01_RS18885 or A4V01_RS05140 or A4V01_RS02635 or A4V01_RS03890 or A4V01_RS15185 or A4V01_RS02130 or A4V01_RS06370 or A4V01_RS10830 or A4V01_RS09125 or A4V01_RS20625.
- D-Glucose 6-phosphate ⇌ beta-D-glucose 6-phosphate in the cytosol. alpha-D-Glucose 6-phosphate ketol-isomerase (EC 5.3.1.9), encoded by A4V01_RS09215 or A4V01_RS19645.
- beta-D-glucose 6-phosphate ⇌ D-Fructose 6-phosphate in the cytosol. beta-D-Glucose 6-phosphate ketol-isomerase (EC 5.3.1.9), encoded by A4V01_RS19645 or A4V01_RS09215.
- ATP + D-Fructose 6-phosphate → ADP + D-Fructose 1,6-bisphosphate + proton in the cytosol. Phosphofructokinase (EC 2.7.1.11), encoded by A4V01_RS06925 or A4V01_RS10105.
- D-Fructose 1,6-bisphosphate ⇌ Dihydroxyacetone phosphate + Glyceraldehyde 3-phosphate in the cytosol. Fructose-Bisphosphate Aldolase (EC 4.1.2.13), encoded by (A4V01_RS01035 or A4V01_RS19155 or A4V01_RS02020 or A4V01_RS01340 or A4V01_RS03285 or A4V01_RS05225 or A4V01_RS01225 or A4V01_RS01040 or A4V01_RS00615 or A4V01_RS05170 or A4V01_RS09850 or A4V01_RS05885 or A4V01_RS04825 or A4V01_RS18165) or A4V01_RS15020.
- Dihydroxyacetone phosphate ⇌ Glyceraldehyde 3-phosphate in the cytosol. Triose-Phosphate Isomerase (EC 5.3.1.1), encoded by A4V01_RS04970.
- Glyceraldehyde 3-phosphate + Nicotinamide adenine dinucleotide + hydrogenphosphate ⇌ 3-Phospho-D-glyceroyl phosphate + proton + Nicotinamide adenine dinucleotide - reduced in the cytosol. Glyceraldehyde-3-Phosphate Dehydrogenase (EC 1.2.1.12, 1.2.1.59), encoded by A4V01_RS20975.
- 3-Phospho-D-glycerate + ATP ⇌ 3-Phospho-D-glyceroyl phosphate + ADP in the cytosol. Phosphoglycerate Kinase (EC 2.7.2.3), encoded by A4V01_RS04965.
- D-Glucose 6-phosphate ⇌ D-Fructose 6-phosphate in the cytosol. Glucose-6-Phosphate Isomerase (EC 5.3.1.9), encoded by A4V01_RS09215 or A4V01_RS19645.
- beta D-Glucose 1-phosphate ⇌ beta-D-glucose 6-phosphate in the cytosol. phosphoglucomutase (EC 5.4.2.2), encoded by A4V01_RS00900.
- D-Glucose 1-phosphate ⇌ D-Glucose 6-phosphate in the cytosol. Phosphoglucomutase (EC 5.4.2.2, 5.4.2.5, 5.4.2.8), no gene assigned.
- Water + Salicin 6-phosphate → 2-(Hydroxymethyl)phenol + beta-D-glucose 6-phosphate in the cytosol. Salicin 6 phosphate glucohydrolase (EC 3.2.1.86), encoded by A4V01_RS02130 or A4V01_RS09125 or A4V01_RS20625 or A4V01_RS06370 or A4V01_RS10830 or A4V01_RS11185 or A4V01_RS19430 or A4V01_RS02330 or A4V01_RS18885 or A4V01_RS01350 or A4V01_RS01070 or A4V01_RS01015 or A4V01_RS19465 or A4V01_RS03880 or A4V01_RS15185 or A4V01_RS05140 or A4V01_RS02635 or A4V01_RS03890.
- Arbutin 6-phosphate + Water → D-Glucose 6-phosphate + Hydroquinone in the cytosol. Arbutin 6-phosphate glucohydrolase (EC 3.2.1.86), encoded by A4V01_RS03880 or A4V01_RS19465 or A4V01_RS02330 or A4V01_RS19430 or A4V01_RS11185 or A4V01_RS01015 or A4V01_RS01350 or A4V01_RS01070 or A4V01_RS18885 or A4V01_RS05140 or A4V01_RS03890 or A4V01_RS02635 or A4V01_RS15185 or A4V01_RS02130 or A4V01_RS06370 or A4V01_RS10830 or A4V01_RS09125 or A4V01_RS20625.
- Arbutin 6-phosphate + Water → beta-D-glucose 6-phosphate + Hydroquinone in the cytosol. Arbutin 6-phosphate glucohydrolase (EC 3.2.1.86), encoded by A4V01_RS05140 or A4V01_RS03890 or A4V01_RS02635 or A4V01_RS15185 or A4V01_RS03880 or A4V01_RS19465 or A4V01_RS19430 or A4V01_RS02330 or A4V01_RS11185 or A4V01_RS01350 or A4V01_RS01070 or A4V01_RS01015 or A4V01_RS18885 or A4V01_RS06370 or A4V01_RS10830 or A4V01_RS09125 or A4V01_RS20625 or A4V01_RS02130.
- Ethanol + Nicotinamide adenine dinucleotide ⇌ Acetaldehyde + proton + Nicotinamide adenine dinucleotide - reduced in the cytosol. alcohol dehydrogenase (ethanol) (EC 1.1.1.1, 1.1.1.71), encoded by A4V01_RS00625 or A4V01_RS18195 or A4V01_RS03610 or A4V01_RS01345.
- Acetaldehyde + Water + Nicotinamide adenine dinucleotide → Acetate + 2 proton + Nicotinamide adenine dinucleotide - reduced in the cytosol. Aldehyde Dehydrogenase (Acetaldehyde, NAD) (EC 1.2.1.3, 1.2.1.5), encoded by A4V01_RS08790.
- 6-Phospho-beta-D-glucosyl-(1,4)-D-glucose + Water → D-Glucose 6-phosphate + D-glucose in the cytosol. 6-phospho-beta-glucosidase (EC 3.2.1.86), encoded by A4V01_RS02130 or A4V01_RS20625 or A4V01_RS09125 or A4V01_RS10830 or A4V01_RS06370 or A4V01_RS01070 or A4V01_RS01350 or A4V01_RS01015 or A4V01_RS18885 or A4V01_RS19430 or A4V01_RS02330 or A4V01_RS11185 or A4V01_RS03880 or A4V01_RS19465 or A4V01_RS15185 or A4V01_RS02635 or A4V01_RS03890 or A4V01_RS05140.
- ATP + D-glucose → ADP + D-Glucose 6-phosphate + proton in the cytosol. Hexokinase (D-Glucose:ATP) (EC 2.7.1.1, 2.7.1.2), encoded by A4V01_RS10155 or A4V01_RS01065.
- D-Glycerate 2-phosphate ⇌ Water + Phosphoenolpyruvate in the cytosol. Enolase (EC 4.2.1.11), encoded by A4V01_RS20915.
- ADP + proton + Phosphoenolpyruvate → ATP + Pyruvate in the cytosol. Pyruvate Kinase (EC 2.7.1.40), encoded by A4V01_RS12245 or A4V01_RS10110.
- L-lactate + Nicotinamide adenine dinucleotide ⇌ proton + Nicotinamide adenine dinucleotide - reduced + Pyruvate in the cytosol. L-Lactate Dehydrogenase (EC 1.1.1.27), encoded by A4V01_RS07425 or A4V01_RS18070 or A4V01_RS18065.
- ATP + hydrogenphosphate + Pyruvate → AMP + proton + Phosphoenolpyruvate + Diphosphate in the cytosol. Pyruvate,phosphate dikinase. (EC 2.7.9.1), encoded by A4V01_RS09230.
- ATP + D-Fructose 1-phosphate → ADP + D-Fructose 1,6-bisphosphate + proton in the cytosol. fructose-1-phosphate kinase (EC 2.7.1.56), encoded by (A4V01_RS18640 or A4V01_RS19540) and unknown gene.
- ATP + D-Glucose 1-phosphate + proton → ADP alpha-D-glucoside(2-) + Diphosphate in the cytosol. glucose-1-phosphate adenylyltransferase (EC 2.7.7.27), encoded by A4V01_RS04710 and A4V01_RS04705.
- ATP + beta D-glucose → ADP + beta-D-glucose 6-phosphate + proton in the cytosol. ATPD-glucose 6-phosphotransferase (EC 2.7.1.1), encoded by A4V01_RS10155 or A4V01_RS01065.
- dihydrolipoamide + Nicotinamide adenine dinucleotide → proton + lipoamide + Nicotinamide adenine dinucleotide - reduced in the cytosol. pyruvate dehydrogenase (dihydrolipoamide dehydrogenase) (EC 1.8.1.4), encoded by A4V01_RS07705.
- ATP + D-Tagatose 6-phosphate → ADP + proton + D-Tagatose 1,6-biphosphate in the cytosol. Phosphofructokinase (EC 2.7.1.11), encoded by (unknown gene and (A4V01_RS19540 or A4V01_RS18640)) or (A4V01_RS06925 or A4V01_RS10105).
- D-Glycerate 2-phosphate ⇌ 3-Phospho-D-glycerate in the cytosol. Phosphoglycerate Mutase (EC 5.4.2.1, 5.4.2.11, 5.4.2.12), encoded by A4V01_RS09400 or A4V01_RS01105.
- D-Glyceraldehyde + Water + Nicotinamide adenine dinucleotide ⇌ D-glycerate + 2 proton + Nicotinamide adenine dinucleotide - reduced in the cytosol. D-Glyceraldehyde:NAD+ Oxidoreductase Ec:1.2.1.3, encoded by A4V01_RS08790.

Genes: A4V01_RS03880, A4V01_RS19465, A4V01_RS02330, A4V01_RS19430, A4V01_RS11185, A4V01_RS01350, A4V01_RS01070, A4V01_RS01015, A4V01_RS18885, A4V01_RS05140, A4V01_RS02635, A4V01_RS03890, A4V01_RS15185, A4V01_RS02130, A4V01_RS06370, A4V01_RS10830, A4V01_RS09125, A4V01_RS20625, A4V01_RS00625, A4V01_RS18195, A4V01_RS03610, A4V01_RS01345, A4V01_RS08790, A4V01_RS20915, A4V01_RS01035, A4V01_RS19155, A4V01_RS02020, A4V01_RS01340, A4V01_RS03285, A4V01_RS05225, A4V01_RS01225, A4V01_RS01040, A4V01_RS00615, A4V01_RS05170, A4V01_RS09850, A4V01_RS05885, A4V01_RS04825, A4V01_RS18165, A4V01_RS15020, A4V01_RS18640, A4V01_RS19540, A4V01_RS09215, A4V01_RS19645, A4V01_RS20975, A4V01_RS04710, A4V01_RS04705, A4V01_RS10155, A4V01_RS01065, A4V01_RS07425, A4V01_RS18070, A4V01_RS18065, A4V01_RS07705, A4V01_RS06925, A4V01_RS10105, A4V01_RS04965, A4V01_RS09400, A4V01_RS01105, A4V01_RS00900, A4V01_RS09230, A4V01_RS12245, A4V01_RS10110, A4V01_RS04970

Subsystem: Glycolysis/gluconeogenesis